2-Oxocarboxylic acid metabolism - Serratia sp. SCBI
KEGG pathway sers01210
Organism: Serratia sp. SCBI (Prokaryotes > Bacteria > Enterobacteria > Serratia)
Derived from the reference map by orthology, which does not show that the pathway is active here.
Only part of this genome's gene assignments is listed here.
Class: Pathway map

2-Oxocarboxylic acids, also called 2-oxo acids and alpha-keto acids, are the most elementary set of metabolites that includes pyruvate (2-oxopropanoate), 2-oxobutanoate, oxaloacetate (2-oxosuccinate) and 2-oxoglutarate. This diagram illustrates the architecture of chain extension and modification reaction modules for 2-oxocarboxylic acids. The chain extension module RM001 is a tricarboxylic pathway where acetyl-CoA derived carbon is used to extend the chain length by one. The chain modification modules RM002 (including RM032) and RM033, together with a reductive amination step (RC00006 or RC00036), generate basic and branched-chain amino acids, respectively. The modification module RM030 is used in the biosynthesis of glucosinolates, a class of plant secondary metabolites, for conversion to oxime followed by addition of thio-glucose moiety. Furthermore, the chain extension from 2-oxoadipate to 2-oxosuberate is followed by coenzyme B biosynthesis in methonogenic archaea.

Valine/isoleucine biosynthesis, pyruvate => valine / 2-oxobutanoate => isoleucine (module M00019, complete in this genome)
1. Pyruvate => (S)-2-Acetolactate. (S)-2-Acetolactate + CO2 <=> 2 Pyruvate (R00226, EC 2.2.1.6). Catalysed by acetolactate synthase I/II/III large subunit: SERRSCBI_03295, SERRSCBI_03370, SERRSCBI_17225, SERRSCBI_19765, SERRSCBI_22735; acetolactate synthase I/III small subunit: SERRSCBI_03290, ilvH (SERRSCBI_03375); acetolactate synthase II small subunit: ilvM (SERRSCBI_22730).
2. (S)-2-Acetolactate <=> 3-Hydroxy-3-methyl-2-oxobutanoic acid (R05071, EC 1.1.1.86). Catalysed by ketol-acid reductoisomerase: SERRSCBI_22695.
3. 3-Hydroxy-3-methyl-2-oxobutanoic acid => (R)-2,3-Dihydroxy-3-methylbutanoate. (R)-2,3-Dihydroxy-3-methylbutanoate + NADP+ <=> 3-Hydroxy-3-methyl-2-oxobutanoic acid + NADPH + H+ (R04440, EC 1.1.1.86). Catalysed by ketol-acid reductoisomerase: SERRSCBI_22695.
  Alternative to steps 2-3: (S)-2-Acetolactate => (R)-2,3-Dihydroxy-3-methylbutanoate. (R)-2,3-Dihydroxy-3-methylbutanoate + NADP+ <=> (S)-2-Acetolactate + NADPH + H+ (R04439, EC 1.1.1.86). Catalysed by ketol-acid reductoisomerase: SERRSCBI_22695.
4. (R)-2,3-Dihydroxy-3-methylbutanoate => 3-Methyl-2-oxobutanoic acid. (R)-2,3-Dihydroxy-3-methylbutanoate <=> 3-Methyl-2-oxobutanoic acid + H2O (R04441, EC 4.2.1.9). Catalysed by dihydroxy-acid dehydratase: SERRSCBI_22720.
5. 3-Methyl-2-oxobutanoic acid <=> L-Valine. L-Valine + 2-Oxoglutarate <=> 3-Methyl-2-oxobutanoic acid + L-Glutamate (R01214, EC 2.6.1.42). Catalysed by branched-chain amino acid aminotransferase: SERRSCBI_22725.
6. New starting compound: 2-Oxobutanoate => (S)-2-Aceto-2-hydroxybutanoate. Pyruvate + 2-Oxobutanoate <=> (S)-2-Aceto-2-hydroxybutanoate + CO2 (R08648, EC 2.2.1.6). Catalysed by acetolactate synthase I/II/III large subunit: SERRSCBI_03295, SERRSCBI_03370, SERRSCBI_17225, SERRSCBI_19765, SERRSCBI_22735; acetolactate synthase I/III small subunit: SERRSCBI_03290, ilvH; acetolactate synthase II small subunit: ilvM.
7. (S)-2-Aceto-2-hydroxybutanoate <=> (R)-3-Hydroxy-3-methyl-2-oxopentanoate (R05069, EC 1.1.1.86). Catalysed by ketol-acid reductoisomerase: SERRSCBI_22695.
8. (R)-3-Hydroxy-3-methyl-2-oxopentanoate => (R)-2,3-Dihydroxy-3-methylpentanoate. (R)-2,3-Dihydroxy-3-methylpentanoate + NADP+ <=> (R)-3-Hydroxy-3-methyl-2-oxopentanoate + NADPH + H+ (R05068, EC 1.1.1.86). Catalysed by ketol-acid reductoisomerase: SERRSCBI_22695.
9. (R)-2,3-Dihydroxy-3-methylpentanoate => (S)-3-Methyl-2-oxopentanoic acid. (R)-2,3-Dihydroxy-3-methylpentanoate <=> (S)-3-Methyl-2-oxopentanoic acid + H2O (R05070, EC 4.2.1.9). Catalysed by dihydroxy-acid dehydratase: SERRSCBI_22720.
10. (S)-3-Methyl-2-oxopentanoic acid <=> L-Isoleucine. L-Isoleucine + 2-Oxoglutarate <=> (S)-3-Methyl-2-oxopentanoic acid + L-Glutamate (R02199, EC 2.6.1.42). Catalysed by branched-chain amino acid aminotransferase: SERRSCBI_22725.

Citrate cycle, first carbon oxidation, oxaloacetate => 2-oxoglutarate (module M00010, complete in this genome)
1. Oxaloacetate + Acetyl-CoA => Citrate. Citrate + CoA <=> Acetyl-CoA + H2O + Oxaloacetate (R00351, EC 2.3.3.1, 2.3.3.5). Catalysed by citrate synthase: gltA (SERRSCBI_05795); 2-methylcitrate synthase: SERRSCBI_06860.
2. Citrate => Isocitrate. Citrate <=> cis-Aconitate + H2O (R01325, EC 4.2.1.3). Catalysed by aconitate hydratase: SERRSCBI_12500; aconitate hydratase 2 / 2-methylisocitrate dehydratase: SERRSCBI_20000. Then: Isocitrate <=> cis-Aconitate + H2O (R01900, EC 4.2.1.3). Catalysed by aconitate hydratase: SERRSCBI_12500; aconitate hydratase 2 / 2-methylisocitrate dehydratase: SERRSCBI_20000. Alternatively: Citrate <=> Isocitrate (R01324, EC 4.2.1.3). Catalysed by aconitate hydratase: SERRSCBI_12500; aconitate hydratase 2 / 2-methylisocitrate dehydratase: SERRSCBI_20000.
3. Isocitrate => 2-Oxoglutarate. Isocitrate + NADP+ <=> Oxalosuccinate + NADPH + H+ (R01899, EC 1.1.1.42). Catalysed by isocitrate dehydrogenase: SERRSCBI_09640. Then: Oxalosuccinate <=> 2-Oxoglutarate + CO2 (R00268, EC 1.1.1.42). Catalysed by isocitrate dehydrogenase: SERRSCBI_09640. Alternatively: Isocitrate + NADP+ <=> 2-Oxoglutarate + CO2 + NADPH + H+ (R00267, EC 1.1.1.42). Catalysed by isocitrate dehydrogenase: SERRSCBI_09640.

Ornithine biosynthesis, glutamate => ornithine (module M00028, complete in this genome)
1. L-Glutamate => N-Acetyl-L-glutamate. Acetyl-CoA + L-Glutamate <=> CoA + N-Acetyl-L-glutamate (R00259, EC 2.3.1.1). Catalysed by amino-acid N-acetyltransferase: SERRSCBI_19045.
2. N-Acetyl-L-glutamate => N-Acetyl-L-glutamate 5-phosphate. ATP + N-Acetyl-L-glutamate <=> ADP + N-Acetyl-L-glutamate 5-phosphate (R02649, EC 2.7.2.8). Catalysed by acetylglutamate kinase: SERRSCBI_22825.
3. N-Acetyl-L-glutamate 5-phosphate => N-Acetyl-L-glutamate 5-semialdehyde. N-Acetyl-L-glutamate 5-semialdehyde + Orthophosphate + NADP+ <=> N-Acetyl-L-glutamate 5-phosphate + NADPH + H+ (R03443, EC 1.2.1.38). Catalysed by N-acetyl-gamma-glutamyl-phosphate reductase: argC (SERRSCBI_22830).
4. N-Acetyl-L-glutamate 5-semialdehyde => N-Acetylornithine. N-Acetylornithine + 2-Oxoglutarate <=> N-Acetyl-L-glutamate 5-semialdehyde + L-Glutamate (R02283, EC 2.6.1.11). Catalysed by acetylornithine/N-succinyldiaminopimelate aminotransferase: argD (SERRSCBI_21940).
5. N-Acetylornithine => L-Ornithine. N-Acetylornithine + H2O <=> Acetate + L-Ornithine (R00669, EC 3.5.1.16). Catalysed by acetylornithine deacetylase: SERRSCBI_22835.

Leucine biosynthesis, 2-oxoisovalerate => 2-oxoisocaproate (module M00432, complete in this genome)
1. 3-Methyl-2-oxobutanoic acid + Acetyl-CoA => alpha-Isopropylmalate. alpha-Isopropylmalate + CoA <=> Acetyl-CoA + 3-Methyl-2-oxobutanoic acid + H2O (R01213, EC 2.3.3.13). Catalysed by 2-isopropylmalate synthase: SERRSCBI_03355, SERRSCBI_08800.
2. alpha-Isopropylmalate => (2R,3S)-3-Isopropylmalate. alpha-Isopropylmalate <=> 2-Isopropylmaleate + H2O (R03968, EC 4.2.1.33). Catalysed by 3-isopropylmalate/(R)-2-methylmalate dehydratase large subunit: SERRSCBI_03345; 3-isopropylmalate/(R)-2-methylmalate dehydratase small subunit: leuD (SERRSCBI_03340). Then: (2R,3S)-3-Isopropylmalate <=> 2-Isopropylmaleate + H2O (R04001, EC 4.2.1.33). Catalysed by 3-isopropylmalate/(R)-2-methylmalate dehydratase large subunit: SERRSCBI_03345; 3-isopropylmalate/(R)-2-methylmalate dehydratase small subunit: leuD.
3. (2R,3S)-3-Isopropylmalate => 4-Methyl-2-oxopentanoate. (2R,3S)-3-Isopropylmalate + NAD+ <=> (2S)-2-Isopropyl-3-oxosuccinate + NADH + H+ (R04426, EC 1.1.1.85). Catalysed by 3-isopropylmalate dehydrogenase: SERRSCBI_03350. Then: 4-Methyl-2-oxopentanoate + CO2 <=> (2S)-2-Isopropyl-3-oxosuccinate (R01652). Non-enzymatic.

Pyruvate oxidation, pyruvate => acetyl-CoA (module M00307, complete in this genome)
1. Pyruvate + Thiamin diphosphate => 2-(alpha-Hydroxyethyl)thiamine diphosphate. Pyruvate + Thiamin diphosphate <=> 2-(alpha-Hydroxyethyl)thiamine diphosphate + CO2 (R00014, EC 1.2.4.1, 2.2.1.6). Catalysed by pyruvate dehydrogenase E1 component: SERRSCBI_14655, aceE (SERRSCBI_20015); acetolactate synthase I/II/III large subunit: SERRSCBI_03295, SERRSCBI_03370, SERRSCBI_17225, SERRSCBI_19765, SERRSCBI_22735; acetolactate synthase I/III small subunit: SERRSCBI_03290, ilvH; acetolactate synthase II small subunit: ilvM.
2. 2-(alpha-Hydroxyethyl)thiamine diphosphate + Enzyme N6-(lipoyl)lysine <=> [Dihydrolipoyllysine-residue acetyltransferase] S-acetyldihydrolipoyllysine + Thiamin diphosphate (R03270, EC 1.2.4.1). Catalysed by pyruvate dehydrogenase E1 component: SERRSCBI_14655, aceE.
3. [Dihydrolipoyllysine-residue acetyltransferase] S-acetyldihydrolipoyllysine => Acetyl-CoA + Enzyme N6-(dihydrolipoyl)lysine. Acetyl-CoA + Enzyme N6-(dihydrolipoyl)lysine <=> CoA + [Dihydrolipoyllysine-residue acetyltransferase] S-acetyldihydrolipoyllysine (R02569, EC 2.3.1.12). Catalysed by pyruvate dehydrogenase E2 component (dihydrolipoyllysine-residue acetyltransferase): SERRSCBI_20010.
  Alternative to steps 1-3: Pyruvate => Acetyl-CoA. Pyruvate + CoA + NAD+ <=> Acetyl-CoA + CO2 + NADH + H+ (R00209, EC 1.2.1.104). Catalysed by pyruvate dehydrogenase E1 component: SERRSCBI_14655, aceE; dihydrolipoyl dehydrogenase: SERRSCBI_20005, SERRSCBI_22800; pyruvate dehydrogenase E2 component (dihydrolipoyllysine-residue acetyltransferase): SERRSCBI_20010. Alternatively: 2 Reduced ferredoxin + Acetyl-CoA + CO2 + 2 H+ <=> 2 Oxidized ferredoxin + Pyruvate + CoA (R01196, EC 1.2.7.1). Catalysed by pyruvate-ferredoxin/flavodoxin oxidoreductase: SERRSCBI_12230. Alternatively: Pyruvate + CoA + Oxidized flavodoxin <=> Acetyl-CoA + CO2 + Reduced flavodoxin (R10866, EC 1.2.8.1). Catalysed by pyruvate-ferredoxin/flavodoxin oxidoreductase: SERRSCBI_12230.
4. Enzyme N6-(dihydrolipoyl)lysine => Enzyme N6-(lipoyl)lysine. Enzyme N6-(dihydrolipoyl)lysine + NAD+ <=> Enzyme N6-(lipoyl)lysine + NADH + H+ (R07618, EC 1.8.1.4). Catalysed by dihydrolipoyl dehydrogenase: SERRSCBI_20005, SERRSCBI_22800.

Ectoine biosynthesis, aspartate => ectoine (module M00033, partly present)
1. L-Aspartate => 4-Phospho-L-aspartate. ATP + L-Aspartate <=> ADP + 4-Phospho-L-aspartate (R00480, EC 2.7.2.4). Catalysed by aspartate kinase: SERRSCBI_21480.
2. 4-Phospho-L-aspartate => L-Aspartate 4-semialdehyde. L-Aspartate 4-semialdehyde + Orthophosphate + NADP+ <=> 4-Phospho-L-aspartate + NADPH + H+ (R02291, EC 1.2.1.11). Catalysed by aspartate-semialdehyde dehydrogenase: SERRSCBI_22295.
3. L-Aspartate 4-semialdehyde => L-2,4-Diaminobutanoate. L-Glutamate + L-Aspartate 4-semialdehyde <=> 2-Oxoglutarate + L-2,4-Diaminobutanoate (R06977, EC 2.6.1.76). Catalysed by diaminobutyrate-2-oxoglutarate transaminase: SERRSCBI_11390.
4. L-2,4-Diaminobutanoate => N(gamma)-Acetyldiaminobutyrate. Reaction R06978.
5. N(gamma)-Acetyldiaminobutyrate => Ectoine. Reaction R06979.

Isoleucine biosynthesis, pyruvate => 2-oxobutanoate (module M00535, partly present)
1. Pyruvate => (R)-2-Methylmalate. Reaction R07399.
2. (R)-2-Methylmalate => 2-Methylmaleate. (R)-2-Methylmalate <=> 2-Methylmaleate + H2O (R03896, EC 4.2.1.35). Catalysed by 3-isopropylmalate/(R)-2-methylmalate dehydratase large subunit: SERRSCBI_03345; 3-isopropylmalate/(R)-2-methylmalate dehydratase small subunit: leuD.
3. 2-Methylmaleate => D-erythro-3-Methylmalate. 2-Methylmaleate + H2O <=> D-erythro-3-Methylmalate (R03898, EC 4.2.1.35). Catalysed by 3-isopropylmalate/(R)-2-methylmalate dehydratase large subunit: SERRSCBI_03345; 3-isopropylmalate/(R)-2-methylmalate dehydratase small subunit: leuD.
4. D-erythro-3-Methylmalate => 2-Oxobutanoate. 2-Oxobutanoate + CO2 + NADH + H+ <=> D-erythro-3-Methylmalate + NAD+ (R00994, EC 1.1.1.85). Catalysed by 3-isopropylmalate dehydrogenase: SERRSCBI_03350.

Further reactions
  2-Oxoglutarate <=> L-Glutamate. L-Alanine + 2-Oxoglutarate <=> Pyruvate + L-Glutamate (R00258, EC 2.6.1.2). Catalysed by alanine-synthesizing transaminase: SERRSCBI_16575.
  Links 2-Oxoglutarate + L-Phenylalanine and L-Glutamate + Phenylpyruvate. L-Phenylalanine + 2-Oxoglutarate <=> Phenylpyruvate + L-Glutamate (R00694, EC 2.6.1.1). Catalysed by aspartate aminotransferase: SERRSCBI_08240.
  Links 2-Oxoglutarate + L-Tyrosine and L-Glutamate + 3-(4-Hydroxyphenyl)pyruvate. L-Tyrosine + 2-Oxoglutarate <=> 3-(4-Hydroxyphenyl)pyruvate + L-Glutamate (R00734, EC 2.6.1.1). Catalysed by aspartate aminotransferase: SERRSCBI_08240.
  2-Oxoglutarate => Succinyl-CoA. 2-Oxoglutarate + CoA + NAD+ <=> Succinyl-CoA + CO2 + NADH + H+ (R08549, EC 1.2.1.105). Catalysed by 2-oxoglutarate dehydrogenase E1 component: sucA (SERRSCBI_05820); dihydrolipoyl dehydrogenase: SERRSCBI_20005, SERRSCBI_22800; 2-oxoglutarate dehydrogenase E2 component (dihydrolipoamide succinyltransferase): SERRSCBI_05825.
  2-Oxoadipate => Glutaryl-CoA. 2-Oxoadipate + CoA + NAD+ <=> Glutaryl-CoA + CO2 + NADH + H+ (R01933, EC 1.2.1.-). Catalysed by dihydrolipoyl dehydrogenase: SERRSCBI_20005, SERRSCBI_22800; 2-oxoglutarate dehydrogenase E2 component (dihydrolipoamide succinyltransferase): SERRSCBI_05825.
  (S)-2-Acetolactate => (R)-Acetoin. (S)-2-Acetolactate <=> (R)-Acetoin + CO2 (R02948, EC 4.1.1.5). Catalysed by acetolactate decarboxylase: SERRSCBI_17230.
  3-Methyl-2-oxobutanoic acid => 2-Methylpropanoyl-CoA. 3-Methyl-2-oxobutanoic acid + CoA + NAD+ <=> 2-Methylpropanoyl-CoA + CO2 + NADH + H+ (R01210, EC 1.2.1.25). Catalysed by dihydrolipoyl dehydrogenase: SERRSCBI_20005, SERRSCBI_22800.
  2-Oxobutanoate <=> (S)-2-Aminobutanoate. (S)-2-Aminobutanoate + 2-Oxoglutarate <=> 2-Oxobutanoate + L-Glutamate (R10991, EC 2.6.1.42). Catalysed by branched-chain amino acid aminotransferase: SERRSCBI_22725.
  (S)-3-Methyl-2-oxopentanoic acid => (S)-2-Methylbutanoyl-CoA. (S)-3-Methyl-2-oxopentanoic acid + CoA + NAD+ <=> (S)-2-Methylbutanoyl-CoA + CO2 + NADH + H+ (R03171, EC 1.2.1.25). Catalysed by dihydrolipoyl dehydrogenase: SERRSCBI_20005, SERRSCBI_22800.
  Oxaloacetate <=> L-Aspartate. L-Aspartate + 2-Oxoglutarate <=> Oxaloacetate + L-Glutamate (R00355, EC 2.6.1.1). Catalysed by aspartate aminotransferase: SERRSCBI_08240.
  alpha-Isopropylmalate => (2R,3S)-3-Isopropylmalate. (2R,3S)-3-Isopropylmalate <=> alpha-Isopropylmalate (R10170, EC 4.2.1.33). Catalysed by 3-isopropylmalate/(R)-2-methylmalate dehydratase large subunit: SERRSCBI_03345; 3-isopropylmalate/(R)-2-methylmalate dehydratase small subunit: leuD.
  (2R,3S)-3-Isopropylmalate => 4-Methyl-2-oxopentanoate. (2R,3S)-3-Isopropylmalate + NAD+ <=> 4-Methyl-2-oxopentanoate + CO2 + NADH + H+ (R10052, EC 1.1.1.85). Catalysed by 3-isopropylmalate dehydrogenase: SERRSCBI_03350.
  4-Methyl-2-oxopentanoate <=> L-Leucine. L-Leucine + 2-Oxoglutarate <=> 4-Methyl-2-oxopentanoate + L-Glutamate (R01090, EC 2.6.1.42). Catalysed by branched-chain amino acid aminotransferase: SERRSCBI_22725.
  4-Methyl-2-oxopentanoate => 3-Methylbutanoyl-CoA. 4-Methyl-2-oxopentanoate + CoA + NAD+ <=> 3-Methylbutanoyl-CoA + CO2 + NADH + H+ (R01651, EC 1.2.1.25). Catalysed by dihydrolipoyl dehydrogenase: SERRSCBI_20005, SERRSCBI_22800.
  2-(2'-Methylthio)ethylmalic acid <=> 3-(2'-Methylthio)ethylmalic acid (R08620, EC 4.2.1.170). Catalysed by 3-isopropylmalate/(R)-2-methylmalate dehydratase large subunit: SERRSCBI_03345.
  Links 2-Oxo-5-methylthiopentanoic acid and Homomethionine. 2-Oxo-5-methylthiopentanoic acid + L-Amino acid <=> Homomethionine + 2-Oxo acid (R08622, EC 2.6.1.-). Catalysed by branched-chain amino acid aminotransferase: SERRSCBI_22725.
  2-(3'-Methylthio)propylmalic acid <=> 3-(3'-Methylthio)propylmalic acid (R08624, EC 4.2.1.170). Catalysed by 3-isopropylmalate/(R)-2-methylmalate dehydratase large subunit: SERRSCBI_03345.
  Links 2-Oxo-6-methylthiohexanoic acid and Dihomomethionine. 2-Oxo-6-methylthiohexanoic acid + L-Amino acid <=> Dihomomethionine + 2-Oxo acid (R08626, EC 2.6.1.-). Catalysed by branched-chain amino acid aminotransferase: SERRSCBI_22725.
  2-(4'-Methylthio)butylmalic acid <=> 3-(4'-Methylthio)butylmalic acid (R08628, EC 4.2.1.170). Catalysed by 3-isopropylmalate/(R)-2-methylmalate dehydratase large subunit: SERRSCBI_03345.
  2-(5'-Methylthio)pentylmalic acid <=> 3-(5'-Methylthio)pentylmalic acid (R08634, EC 4.2.1.170). Catalysed by 3-isopropylmalate/(R)-2-methylmalate dehydratase large subunit: SERRSCBI_03345.
  2-(6'-Methylthio)hexylmalic acid <=> 3-(6'-Methylthio)hexylmalic acid (R08641, EC 4.2.1.170). Catalysed by 3-isopropylmalate/(R)-2-methylmalate dehydratase large subunit: SERRSCBI_03345.
  2-(7'-Methylthio)heptylmalic acid <=> 3-(7'-Methylthio)heptylmalic acid (R08645, EC 4.2.1.170). Catalysed by 3-isopropylmalate/(R)-2-methylmalate dehydratase large subunit: SERRSCBI_03345.

Modules complete in this genome
  Valine/isoleucine biosynthesis, pyruvate => valine / 2-oxobutanoate => isoleucine (M00019)
  Ornithine biosynthesis, glutamate => ornithine (M00028)
  Citrate cycle, first carbon oxidation, oxaloacetate => 2-oxoglutarate (M00010)
  Citrate cycle, second carbon oxidation, 2-oxoglutarate => oxaloacetate (M00011)
  Leucine biosynthesis, 2-oxoisovalerate => 2-oxoisocaproate (M00432)
  Pyruvate oxidation, pyruvate => acetyl-CoA (M00307)

Related pathways
  Citrate cycle (TCA cycle); Arginine biosynthesis; Alanine, aspartate and glutamate metabolism; Glycine, serine and threonine metabolism; Cysteine and methionine metabolism; Valine, leucine and isoleucine biosynthesis; Lysine biosynthesis; Lysine degradation; Pyruvate metabolism; Propanoate metabolism; Methane metabolism
